One subsystem of AGORA 1.03 Odoribacter laneus YIT 12061, a genome-scale metabolic model of Odoribacter laneus YIT 12061: 4 reactions and 5 genes.

1. Glycoaldehyde:CO2 ligase
   carbon dioxide + glycolaldehyde -> proton + 3-hydroxypyruvate  (cytosol)
   Genes: g.27487.CDS.832

2. Glyoxylate Oxidase
   glyoxylate + Water + Nicotinamide adenine dinucleotide -> 2 proton + Nicotinamide adenine dinucleotide - reduced + oxalate(2-)  (cytosol)
   Genes: g.27487.CDS.362

3. Glycerate Kinase, EC 2.7.1.165, 2.7.1.31
   ATP + D-glycerate -> D-Glycerate 2-phosphate + ADP + proton  (cytosol)
   Genes: g.27487.CDS.2378

4. Phosphoglycolate Phosphatase, EC 3.1.3.18
   2-phosphonatoglycolate(3-) + Water -> glycolate + hydrogenphosphate  (cytosol)
   Genes: g.27487.CDS.2038 or g.27487.CDS.195

Genes: g.27487.CDS.832, g.27487.CDS.362, g.27487.CDS.2378, g.27487.CDS.2038, g.27487.CDS.195

Subsystem: Glyoxylate and dicarboxylate metabolism